Pathway: Metabolic pathways - Kutzneria sp. CA-103260 (part 4 of 12)
KEGG pathway kut01100
Organism: Kutzneria sp. CA-103260 (Prokaryotes > Bacteria > Actinomycetota > Kutzneria)
Derived from the reference map by orthology, which does not show that the pathway is active here.

Glycine cleavage system (module M00621, complete in this genome):
4) From the substrate of step 2: Glycine + Tetrahydrofolate <=> Ammonia + 5,10-Methylenetetrahydrofolate. Glycine + Tetrahydrofolate + NAD+ <=> 5,10-Methylenetetrahydrofolate + Ammonia + CO2 + NADH + H+ (R01221, EC 1.4.1.27). Catalysed by glycine cleavage system P protein (glycine dehydrogenase): gcvP; dihydrolipoyl dehydrogenase: pdhD_2, pdhD_4; glycine cleavage system T protein (aminomethyltransferase): gcvT; glycine cleavage system H protein: gcvH_1 (JJ691_40140), gcvH_2 (JJ691_85260).

Galactose degradation, Leloir pathway, galactose => alpha-D-glucose-1P (module M00632, complete in this genome):
1) D-Galactose <=> alpha-D-Galactose (R10619, EC 5.1.3.3). Catalysed by aldose 1-epimerase: galM (JJ691_71880).
2) alpha-D-Galactose <=> alpha-D-Galactose 1-phosphate. ATP + alpha-D-Galactose <=> ADP + alpha-D-Galactose 1-phosphate (R01092, EC 2.7.1.6). Catalysed by galactokinase: galK (JJ691_96770).
3) alpha-D-Galactose 1-phosphate + UDP-glucose <=> UDP-alpha-D-galactose + D-Glucose 1-phosphate. UDP-glucose + alpha-D-Galactose 1-phosphate <=> D-Glucose 1-phosphate + UDP-alpha-D-galactose (R00955, EC 2.7.7.12). Catalysed by UDPglucose--hexose-1-phosphate uridylyltransferase: galT (JJ691_70900).
4) UDP-alpha-D-galactose <=> UDP-glucose. UDP-glucose <=> UDP-alpha-D-galactose (R00291, EC 5.1.3.2). Catalysed by UDP-glucose 4-epimerase: JJ691_76120, galE_2 (JJ691_82500), galE_3 (JJ691_96760).

Leucine biosynthesis, 2-oxoisovalerate => 2-oxoisocaproate (module M00432, complete in this genome):
1) 3-Methyl-2-oxobutanoic acid + Acetyl-CoA <=> alpha-Isopropylmalate. alpha-Isopropylmalate + CoA <=> Acetyl-CoA + 3-Methyl-2-oxobutanoic acid + H2O (R01213, EC 2.3.3.13). Catalysed by 2-isopropylmalate synthase: leuA_1 (JJ691_75270), leuA_2 (JJ691_91850).
2) alpha-Isopropylmalate => (2R,3S)-3-Isopropylmalate. alpha-Isopropylmalate <=> 2-Isopropylmaleate + H2O (R03968, EC 4.2.1.33). Catalysed by 3-isopropylmalate/(R)-2-methylmalate dehydratase large subunit: JJ691_101850, leuC (JJ691_91930); 3-isopropylmalate/(R)-2-methylmalate dehydratase small subunit: JJ691_101860, leuD (JJ691_91940). Then: (2R,3S)-3-Isopropylmalate <=> 2-Isopropylmaleate + H2O (R04001, EC 4.2.1.33). Catalysed by 3-isopropylmalate/(R)-2-methylmalate dehydratase large subunit: JJ691_101850, leuC; 3-isopropylmalate/(R)-2-methylmalate dehydratase small subunit: JJ691_101860, leuD.
3) (2R,3S)-3-Isopropylmalate <=> 4-Methyl-2-oxopentanoate. (2R,3S)-3-Isopropylmalate + NAD+ <=> (2S)-2-Isopropyl-3-oxosuccinate + NADH + H+ (R04426, EC 1.1.1.85). Catalysed by 3-isopropylmalate dehydrogenase: JJ691_102390, leuB_2 (JJ691_91830). Then: 4-Methyl-2-oxopentanoate + CO2 <=> (2S)-2-Isopropyl-3-oxosuccinate (R01652). Non-enzymatic.

dTDP-L-Rha biosynthesis, Glc-1P => dTDP-L-Rha (module M00793, complete in this genome):
1) D-Glucose 1-phosphate <=> dTDP-glucose. dTTP + D-Glucose 1-phosphate <=> Diphosphate + dTDP-glucose (R02328, EC 2.7.7.24). Catalysed by glucose-1-phosphate thymidylyltransferase: rfbA_3 (JJ691_101280), rfbA_1 (JJ691_31630), rfbA_2 (JJ691_83470).
2) dTDP-glucose <=> dTDP-4-oxo-6-deoxy-D-glucose. dTDP-glucose <=> dTDP-4-oxo-6-deoxy-D-glucose + H2O (R06513, EC 4.2.1.46). Catalysed by dTDP-glucose 4,6-dehydratase: rfbB_3 (JJ691_101260), rfbB_2 (JJ691_87040).
3) dTDP-4-oxo-6-deoxy-D-glucose <=> dTDP-4-dehydro-beta-L-rhamnose (R06514, EC 5.1.3.13). Catalysed by dTDP-4-dehydrorhamnose 3,5-epimerase: rfbC_2 (JJ691_61630).
4) dTDP-4-dehydro-beta-L-rhamnose <=> dTDP-L-rhamnose. dTDP-L-rhamnose + NADP+ <=> dTDP-4-dehydro-beta-L-rhamnose + NADPH + H+ (R02777, EC 1.1.1.133). Catalysed by dTDP-4-dehydrorhamnose reductase: rfbD (JJ691_87050).

Glycogen biosynthesis, glucose-1P => glycogen/starch (module M00854, complete in this genome):
1) D-Glucose 1-phosphate <=> UDP-glucose. Reaction R00289 (galU), as in step 3 of module M00549.
2) UDP-glucose <=> Amylose. UDP-glucose + Amylose <=> UDP + Amylose (R00292, EC 2.4.1.11). Catalysed by glycogen synthase: JJ691_91170.
3) From the substrate of step 1: D-Glucose 1-phosphate <=> ADP-glucose. ATP + D-Glucose 1-phosphate <=> Diphosphate + ADP-glucose (R00948, EC 2.7.7.27). Catalysed by glucose-1-phosphate adenylyltransferase: glgC (JJ691_68240).
4) ADP-glucose <=> Amylose. Reaction R02421. No gene is listed for this step.
5) Amylose <=> Starch (R02110, EC 2.4.1.18). Catalysed by 1,4-alpha-glucan branching enzyme: glgB (JJ691_90870); 1,4-alpha-glucan branching enzyme: JJ691_91200.

Lipoic acid biosynthesis, plants and bacteria, octanoyl-ACP => dihydrolipoyl-E2/H (module M00881, complete in this genome):
1) Octanoyl-[acp] <=> [Lipoyl-carrier protein E2]-N6-octanoyl-L-lysine. Octanoyl-[acp] + Lipoyl-carrier protein E2 <=> [Lipoyl-carrier protein E2]-N6-octanoyl-L-lysine + Acyl-carrier protein (R12427, EC 2.3.1.181). Catalysed by lipoyl(octanoyl) transferase: lipB_1 (JJ691_55490), lipB_2 (JJ691_62520).
2) [Lipoyl-carrier protein E2]-N6-octanoyl-L-lysine <=> Enzyme N6-(dihydrolipoyl)lysine. [Lipoyl-carrier protein E2]-N6-octanoyl-L-lysine + [Fe-S] cluster scaffold protein carrying a [4Fe-4S]2+ cluster + 2 S-Adenosyl-L-methionine + 2 Reduced [2Fe-2S] ferredoxin + 8 H+ <=> Enzyme N6-(dihydrolipoyl)lysine + [Fe-S] cluster scaffold protein + 2 Hydrogen sulfide + 4 Fe2+ + 2 L-Methionine + 2 5'-Deoxyadenosine + 2 Oxidized [2Fe-2S] ferredoxin (R12423, EC 2.8.1.8). Catalysed by lipoyl synthase: lipA (JJ691_55570).
3) From the substrate of step 1: Octanoyl-[acp] <=> [Glycine cleavage system H]-N6-octanoyl-L-lysine. Octanoyl-[acp] + Glycine cleavage system H <=> [Glycine cleavage system H]-N6-octanoyl-L-lysine + Acyl-carrier protein (R12428, EC 2.3.1.181). Catalysed by lipoyl(octanoyl) transferase: lipB_1, lipB_2.
4) [Glycine cleavage system H]-N6-octanoyl-L-lysine <=> Dihydrolipoylprotein. [Glycine cleavage system H]-N6-octanoyl-L-lysine + [Fe-S] cluster scaffold protein carrying a [4Fe-4S]2+ cluster + 2 S-Adenosyl-L-methionine + 2 Reduced [2Fe-2S] ferredoxin + 8 H+ <=> Dihydrolipoylprotein + [Fe-S] cluster scaffold protein + 2 Hydrogen sulfide + 4 Fe2+ + 2 L-Methionine + 2 5'-Deoxyadenosine + 2 Oxidized [2Fe-2S] ferredoxin (R12424, EC 2.8.1.8). Catalysed by lipoyl synthase: lipA.

Proline metabolism (module M00972, complete in this genome):
1) L-Ornithine <=> L-Glutamate 5-semialdehyde. L-Ornithine + 2-Oxoglutarate <=> L-Glutamate 5-semialdehyde + L-Glutamate (R00667, EC 2.6.1.13). Catalysed by ornithine--oxo-acid transaminase: rocD (JJ691_51770), JJ691_60800.
2) L-Glutamate 5-semialdehyde <=> (S)-1-Pyrroline-5-carboxylate. L-Glutamate 5-semialdehyde <=> (S)-1-Pyrroline-5-carboxylate + H2O (R03314). Non-enzymatic.
3) (S)-1-Pyrroline-5-carboxylate <=> L-Proline. L-Proline + NAD+ <=> (S)-1-Pyrroline-5-carboxylate + NADH + H+ (R01248, EC 1.5.1.2). Catalysed by pyrroline-5-carboxylate reductase: proC_3 (JJ691_102550), proC_1 (JJ691_24270), proC_2 (JJ691_82470). Alternatively: L-Proline + NADP+ <=> (S)-1-Pyrroline-5-carboxylate + NADPH + H+ (R01251, EC 1.5.1.2). Catalysed by pyrroline-5-carboxylate reductase: proC_3, proC_1, proC_2.
4) L-Proline <=> (S)-1-Pyrroline-5-carboxylate. L-Proline + Quinone <=> (S)-1-Pyrroline-5-carboxylate + Hydroquinone (R01253, EC 1.5.5.2). Catalysed by proline dehydrogenase: putA_1 (JJ691_41610), putA_3 (JJ691_82420).

Guanine ribonucleotide degradation, GMP => Urate (module M00959, complete in this genome):
1) GMP <=> Guanosine. GMP + H2O <=> Guanosine + Orthophosphate (R01227, EC 3.1.3.5). Catalysed by 5'-nucleotidase: JJ691_27540, JJ691_75910; 5'-nucleotidase: nagD; 5'/3'-nucleotidase: surE.
2) Guanosine <=> Guanine. Guanosine + Orthophosphate <=> Guanine + alpha-D-Ribose 1-phosphate (R02147, EC 2.4.2.1). Catalysed by purine-nucleoside phosphorylase: punA; purine-nucleoside/S-methyl-5'-thioadenosine phosphorylase / adenosine deaminase: yfiH.
3) Guanine <=> Xanthine. Guanine + H2O <=> Xanthine + Ammonia (R01676, EC 3.5.4.3). Catalysed by guanine deaminase: guaD (JJ691_28470).
4) Xanthine <=> Urate. Reaction R02103 (JJ691_06620, JJ691_40210, JJ691_06610, JJ691_40220, JJ691_06600, JJ691_40230), as in step 1 of module M00546.

Serine biosynthesis, glycerate-3P => serine (module M00020, complete in this genome):
1) 3-Phospho-D-glycerate <=> 3-Phosphonooxypyruvate. 3-Phospho-D-glycerate + NAD+ <=> 3-Phosphonooxypyruvate + NADH + H+ (R01513, EC 1.1.1.95). Catalysed by D-3-phosphoglycerate dehydrogenase / 2-oxoglutarate reductase: JJ691_54800, serA_4 (JJ691_91820).
2) 3-Phosphonooxypyruvate <=> O-Phospho-L-serine. O-Phospho-L-serine + 2-Oxoglutarate <=> 3-Phosphonooxypyruvate + L-Glutamate (R04173, EC 2.6.1.52). Catalysed by phosphoserine aminotransferase: serC (JJ691_72010).
3) O-Phospho-L-serine <=> L-Serine. O-Phospho-L-serine + H2O <=> L-Serine + Orthophosphate (R00582, EC 3.1.3.3). Catalysed by phosphoserine phosphatase: serB_1 (JJ691_62560).

C10-C20 isoprenoid biosynthesis, bacteria (module M00364, complete in this genome):
1) Dimethylallyl diphosphate + Isopentenyl diphosphate <=> Geranyl diphosphate. Dimethylallyl diphosphate + Isopentenyl diphosphate <=> Diphosphate + Geranyl diphosphate (R01658, EC 2.5.1.1). Catalysed by geranylgeranyl diphosphate synthase, type I: JJ691_03830, JJ691_07070, JJ691_29930, JJ691_60860, JJ691_71450, JJ691_98630.
2) Geranyl diphosphate + Isopentenyl diphosphate <=> trans,trans-Farnesyl diphosphate. Geranyl diphosphate + Isopentenyl diphosphate <=> Diphosphate + trans,trans-Farnesyl diphosphate (R02003, EC 2.5.1.10). Catalysed by geranylgeranyl diphosphate synthase, type I: JJ691_03830, JJ691_07070, JJ691_29930, JJ691_60860, JJ691_71450, JJ691_98630.
3) trans,trans-Farnesyl diphosphate + Isopentenyl diphosphate <=> Geranylgeranyl diphosphate. trans,trans-Farnesyl diphosphate + Isopentenyl diphosphate <=> Diphosphate + Geranylgeranyl diphosphate (R02061, EC 2.5.1.29). Catalysed by geranylgeranyl diphosphate synthase, type I: JJ691_03830, JJ691_07070, JJ691_29930, JJ691_60860, JJ691_71450, JJ691_98630.

Polyamine biosynthesis, arginine => ornithine => putrescine (module M00134, complete in this genome):
1) L-Arginine <=> L-Ornithine. L-Arginine + H2O <=> L-Ornithine + Urea (R00551, EC 3.5.3.1). Catalysed by arginase: JJ691_71890, rocF (JJ691_92330). Alternatively: Reaction R13308 (JJ691_83380), as in step 6 of module M00978.
2) L-Ornithine <=> Putrescine. L-Ornithine <=> Putrescine + CO2 (R00670, EC 4.1.1.17). Catalysed by ornithine decarboxylase: speC (JJ691_03610).

Proline biosynthesis, glutamate => proline (module M00015, complete in this genome):
1) L-Glutamate <=> L-Glutamyl 5-phosphate. ATP + L-Glutamate <=> ADP + L-Glutamyl 5-phosphate (R00239, EC 2.7.2.11). Catalysed by glutamate 5-kinase: proB (JJ691_58080).
2) L-Glutamyl 5-phosphate <=> L-Glutamate 5-semialdehyde. L-Glutamate 5-semialdehyde + Orthophosphate + NADP+ <=> L-Glutamyl 5-phosphate + NADPH + H+ (R03313, EC 1.2.1.41). Catalysed by glutamate-5-semialdehyde dehydrogenase: proA (JJ691_58040).
3) L-Glutamate 5-semialdehyde <=> (S)-1-Pyrroline-5-carboxylate. L-Glutamate 5-semialdehyde <=> (S)-1-Pyrroline-5-carboxylate + H2O (R03314). Non-enzymatic.
4) (S)-1-Pyrroline-5-carboxylate <=> L-Proline. Reaction R01251 (proC_3, proC_1, proC_2), as in step 3 of module M00972.

Propanoyl-CoA metabolism, propanoyl-CoA => succinyl-CoA (module M00741, complete in this genome):
1) Propanoyl-CoA <=> (S)-Methylmalonyl-CoA. ATP + Propanoyl-CoA + HCO3- <=> ADP + Orthophosphate + (S)-Methylmalonyl-CoA (R01859, EC 6.4.1.3). Catalysed by acetyl-CoA/propionyl-CoA/long-chain acyl-CoA carboxylase, biotin carboxylase, biotin carboxyl carrier protein: JJ691_86670; propionyl-CoA/long-chain acyl-CoA carboxylase carboxyl transferase subunit: JJ691_86720; acyl-CoA carboxylase epsilon subunit: JJ691_86710.
2) (S)-Methylmalonyl-CoA <=> (R)-Methylmalonyl-CoA. (R)-Methylmalonyl-CoA <=> (S)-Methylmalonyl-CoA (R02765, EC 5.1.99.1). Catalysed by methylmalonyl-CoA/ethylmalonyl-CoA epimerase: mce_2 (JJ691_90450).
3) (R)-Methylmalonyl-CoA <=> Succinyl-CoA (R00833, EC 5.4.99.2). Catalysed by methylmalonyl-CoA mutase: JJ691_04310, JJ691_04320.

Betaine biosynthesis, choline => betaine (module M00555, complete in this genome):
1) Choline <=> Betaine aldehyde. Choline + Acceptor <=> Betaine aldehyde + Reduced acceptor (R01025, EC 1.1.99.1). Catalysed by choline dehydrogenase: betA_1 (JJ691_09250).
2) Betaine aldehyde <=> Betaine. Betaine aldehyde + NAD+ + H2O <=> Betaine + NADH + 2 H+ (R02565, EC 1.2.1.8). Catalysed by betaine-aldehyde dehydrogenase: betB_1 (JJ691_09240), JJ691_09350, betB_3 (JJ691_45000), betB_4 (JJ691_57880). Alternatively: Betaine aldehyde + NADP+ + H2O <=> Betaine + NADPH + 2 H+ (R02566, EC 1.2.1.8). Catalysed by betaine-aldehyde dehydrogenase: betB_1, JJ691_09350, betB_3, betB_4.

Pyruvate oxidation, pyruvate => acetyl-CoA (module M00307, complete in this genome):
1) Pyruvate + Thiamin diphosphate => 2-(alpha-Hydroxyethyl)thiamine diphosphate. Pyruvate + Thiamin diphosphate <=> 2-(alpha-Hydroxyethyl)thiamine diphosphate + CO2 (R00014, EC 1.2.4.1, 2.2.1.6). Catalysed by pyruvate dehydrogenase E1 component: aceE_1 (JJ691_42520), aceE_2 (JJ691_55980); acetolactate synthase I/II/III large subunit: JJ691_11850, JJ691_44990, ilvB_3; acetolactate synthase I/III small subunit: ilvH.
2) 2-(alpha-Hydroxyethyl)thiamine diphosphate + Enzyme N6-(lipoyl)lysine <=> [Dihydrolipoyllysine-residue acetyltransferase] S-acetyldihydrolipoyllysine + Thiamin diphosphate (R03270, EC 1.2.4.1). Catalysed by pyruvate dehydrogenase E1 component: aceE_1, aceE_2.
3) [Dihydrolipoyllysine-residue acetyltransferase] S-acetyldihydrolipoyllysine => Acetyl-CoA + Enzyme N6-(dihydrolipoyl)lysine. Acetyl-CoA + Enzyme N6-(dihydrolipoyl)lysine <=> CoA + [Dihydrolipoyllysine-residue acetyltransferase] S-acetyldihydrolipoyllysine (R02569, EC 2.3.1.12). Catalysed by pyruvate dehydrogenase E2 component (dihydrolipoyllysine-residue acetyltransferase): pdhC_1 (JJ691_11840), sucB (JJ691_55470).
Alternative to steps 1-3: Pyruvate <=> Acetyl-CoA. Pyruvate + CoA + NAD+ <=> Acetyl-CoA + CO2 + NADH + H+ (R00209, EC 1.2.1.104). Catalysed by pyruvate dehydrogenase E1 component: aceE_1, aceE_2; dihydrolipoyl dehydrogenase: pdhD_2, pdhD_4; pyruvate dehydrogenase E2 component (dihydrolipoyllysine-residue acetyltransferase): pdhC_1, sucB. Alternatively: 2 Reduced ferredoxin + Acetyl-CoA + CO2 + 2 H+ <=> 2 Oxidized ferredoxin + Pyruvate + CoA (R01196, EC 1.2.7.11). Catalysed by 2-oxoglutarate/2-oxoacid ferredoxin oxidoreductase subunit alpha: korA; 2-oxoglutarate/2-oxoacid ferredoxin oxidoreductase subunit beta: korB.
4) Enzyme N6-(dihydrolipoyl)lysine <=> Enzyme N6-(lipoyl)lysine. Reaction R07618 (pdhD_2, pdhD_4), as in step 6 of module M00009.

Phosphatidylcholine (PC) biosynthesis, PE => PC (module M00091, complete in this genome):
1) Phosphatidylethanolamine <=> Phosphatidyl-N-methylethanolamine. S-Adenosyl-L-methionine + Phosphatidylethanolamine <=> S-Adenosyl-L-homocysteine + Phosphatidyl-N-methylethanolamine (R02056, EC 2.1.1.17). Catalysed by phosphatidylethanolamine/phosphatidyl-N-methylethanolamine N-methyltransferase: JJ691_01090, JJ691_14360, JJ691_75850.
2) Phosphatidyl-N-methylethanolamine <=> Phosphatidyl-N-dimethylethanolamine. S-Adenosyl-L-methionine + Phosphatidyl-N-methylethanolamine <=> S-Adenosyl-L-homocysteine + Phosphatidyl-N-dimethylethanolamine (R03424, EC 2.1.1.71). Catalysed by phosphatidylethanolamine/phosphatidyl-N-methylethanolamine N-methyltransferase: JJ691_01090, JJ691_14360, JJ691_75850.
3) Phosphatidyl-N-dimethylethanolamine <=> Phosphatidylcholine. S-Adenosyl-L-methionine + Phosphatidyl-N-dimethylethanolamine <=> S-Adenosyl-L-homocysteine + Phosphatidylcholine (R01320, EC 2.1.1.71). Catalysed by phosphatidylethanolamine/phosphatidyl-N-methylethanolamine N-methyltransferase: JJ691_01090, JJ691_14360, JJ691_75850.

Phosphatidylethanolamine (PE) biosynthesis, PA => PS => PE (module M00093, complete in this genome):
1) Phosphatidate <=> CDP-diacylglycerol. CTP + Phosphatidate <=> Diphosphate + CDP-diacylglycerol (R01799, EC 2.7.7.41). Catalysed by phosphatidate cytidylyltransferase: cdsA (JJ691_93080).
2) CDP-diacylglycerol <=> Phosphatidylserine. CDP-diacylglycerol + L-Serine <=> CMP + Phosphatidylserine (R01800, EC 2.7.8.8). Catalysed by CDP-diacylglycerol---serine O-phosphatidyltransferase: pssA (JJ691_72930).
3) Phosphatidylserine <=> Phosphatidylethanolamine. Phosphatidylserine <=> Phosphatidylethanolamine + CO2 (R02055, EC 4.1.1.65). Catalysed by phosphatidylserine decarboxylase: psd (JJ691_72920).

GDP-Man biosynthesis, Fru-6P => GDP-Man (module M01000, complete in this genome):
1) D-Fructose 6-phosphate <=> D-Mannose 6-phosphate. D-Mannose 6-phosphate <=> D-Fructose 6-phosphate (R00772, EC 5.3.1.8). Catalysed by mannose-6-phosphate isomerase: manA_1 (JJ691_87310), manA_2 (JJ691_90550).
2) D-Mannose 6-phosphate <=> D-Mannose 1-phosphate (R01818, EC 5.4.2.8). Catalysed by phosphomannomutase: JJ691_86400, manB (JJ691_87280).
3) D-Mannose 1-phosphate <=> GDP-mannose. GTP + D-Mannose 1-phosphate <=> Diphosphate + GDP-mannose (R00885, EC 2.7.7.13). Catalysed by mannose-1-phosphate guanylyltransferase: JJ691_87150.

Cysteine biosynthesis, homocysteine + serine => cysteine (module M00338, complete in this genome):
1) L-Serine + L-Homocysteine <=> L-Cystathionine. L-Serine + L-Homocysteine <=> L-Cystathionine + H2O (R01290, EC 4.2.1.22). Catalysed by cystathionine beta-synthase: JJ691_69310.
2) L-Cystathionine <=> L-Cysteine. L-Cystathionine + H2O <=> L-Cysteine + Ammonia + 2-Oxobutanoate (R01001, EC 4.4.1.1). Catalysed by cystathionine gamma-lyase: JJ691_92020.

Reductive citrate cycle (Arnon-Buchanan cycle) (module M00173, partly present):
1) Acetyl-CoA <=> Pyruvate. Reaction R01196 (korA, korB), as in the alternative to steps 1-3 of module M00307.
2) Pyruvate <=> Phosphoenolpyruvate. ATP + Pyruvate + H2O <=> AMP + Phosphoenolpyruvate + Orthophosphate (R00199, EC 2.7.9.2). Catalysed by pyruvate, water dikinase: JJ691_17850, JJ691_18320. Alternatively: ATP + Pyruvate + Orthophosphate <=> AMP + Phosphoenolpyruvate + Diphosphate (R00206, EC 2.7.9.1). Catalysed by pyruvate, orthophosphate dikinase: JJ691_37960.
3) Phosphoenolpyruvate <=> Oxaloacetate. Reaction R00345. No gene is listed for this step.
Alternative to steps 2-3: Pyruvate <=> Oxaloacetate. ATP + Pyruvate + HCO3- <=> ADP + Orthophosphate + Oxaloacetate (R00344, EC 6.4.1.1). Catalysed by pyruvate carboxylase: pyc (JJ691_92320).
4) Oxaloacetate <=> (S)-Malate. Reaction R00342 (JJ691_85600), as in step 10 of module M00009.
5) (S)-Malate <=> Fumarate. Reaction R01082 (JJ691_97430, fumC_1, fumC_2), as in step 9 of module M00009.
6) Fumarate <=> Succinate. Reaction R02164 (sdhA_1, sdhA_2, sdhA_3, sdhB_1, sdhB_2, sdhB_3, sdhC_1, sdhC_2, sdhD), as in step 8 of module M00009.
7) Succinate <=> Succinyl-CoA. Reaction R00405 (sucD, JJ691_85370, sucC_1, sucC_2), as in step 7 of module M00009.
8) Succinyl-CoA <=> 2-Oxoglutarate. Reaction R01197 (korA, korB), as in the alternative to steps 4-5 of module M00009.
9) 2-Oxoglutarate <=> Isocitrate. Reaction R00267 (icd), as in step 3 of module M00009.
10) Isocitrate <=> cis-Aconitate. Reaction R01900 (acnA_2, acnA_1), as in step 2 of module M00009.
11) cis-Aconitate <=> Citrate. Reaction R01325 (acnA_2, acnA_1), as in step 2 of module M00009.
12) Citrate <=> (3S)-Citryl-CoA. Reaction R01322. No gene is listed for this step.
13) (3S)-Citryl-CoA <=> Oxaloacetate + Acetyl-CoA. Reaction R00354. No gene is listed for this step.

Cobalamin biosynthesis, anaerobic, uroporphyrinogen III => sirohydrochlorin => cobyrinate a,c-diamide (module M00924, partly present):
1) Uroporphyrinogen III <=> Precorrin 2. Reaction R03194 (cysG_2, cobA, hemD_2), as in step 6 of module M00846.
2) Precorrin 2 <=> Sirohydrochlorin. Reaction R03947 (cysG_2), as in step 7 of module M00846.
3) Sirohydrochlorin <=> Cobalt-sirohydrochlorin. Reaction R05807. No gene is listed for this step.
4) Cobalt-sirohydrochlorin <=> Cobalt-factor III. Cobalt-sirohydrochlorin + S-Adenosyl-L-methionine <=> Cobalt-factor III + S-Adenosyl-L-homocysteine (R05808, EC 2.1.1.151). Catalysed by precorrin-2/cobalt-factor-2 C20-methyltransferase: cobI (JJ691_93640).
5) Cobalt-factor III <=> Cobalt-precorrin 4. S-Adenosyl-L-methionine + Cobalt-factor III + Reduced acceptor <=> S-Adenosyl-L-homocysteine + Cobalt-precorrin 4 + Acceptor (R11580, EC 2.1.1.272). Catalysed by precorrin-3B C17-methyltransferase / cobalt-factor III methyltransferase: cobJ_1 (JJ691_59060).
6) Cobalt-precorrin 4 <=> Cobalt-precorrin 5A. Cobalt-precorrin 4 + S-Adenosyl-L-methionine <=> Cobalt-precorrin 5A + S-Adenosyl-L-homocysteine (R05810, EC 2.1.1.271). Catalysed by precorrin-4/cobalt-precorrin-4 C11-methyltransferase: JJ691_59050, cysG_1 (JJ691_93650).
7) Cobalt-precorrin 5A <=> Cobalt-precorrin 5B. Cobalt-precorrin 5A + H2O <=> Cobalt-precorrin 5B + Acetaldehyde (R07772, EC 3.7.1.12). Catalysed by cobalt-precorrin 5A hydrolase: cobJ_2 (JJ691_93670).
8) Cobalt-precorrin 5B <=> Cobalt-precorrin 6. Cobalt-precorrin 5B + S-Adenosyl-L-methionine <=> Cobalt-precorrin 6 + S-Adenosyl-L-homocysteine (R07773, EC 2.1.1.195). Catalysed by cobalt-precorrin-5B (C1)-methyltransferase: JJ691_06540.
9) Cobalt-precorrin 6 <=> Cobalt-dihydro-precorrin 6. Cobalt-precorrin 6 + NADH + H+ <=> Cobalt-dihydro-precorrin 6 + NAD+ (R05812, EC 1.3.1.106). Catalysed by precorrin-6A/cobalt-precorrin-6A reductase: JJ691_06510.
10) Cobalt-dihydro-precorrin 6 <=> Cobalt-precorrin 7. Cobalt-dihydro-precorrin 6 + S-Adenosyl-L-methionine <=> Cobalt-precorrin 7 + S-Adenosyl-L-homocysteine + CO2 (R07774, EC 2.1.1.196). Catalysed by precorrin-6B C5,15-methyltransferase / cobalt-precorrin-6B C5,C15-methyltransferase: JJ691_93660.
11) Cobalt-precorrin 7 <=> Cobalt-precorrin 8. Cobalt-precorrin 7 + S-Adenosyl-L-methionine <=> Cobalt-precorrin 8 + S-Adenosyl-L-homocysteine (R07775, EC 2.1.1.289). Catalysed by precorrin-6B C5,15-methyltransferase / cobalt-precorrin-6B C5,C15-methyltransferase: JJ691_93660.
12) Cobalt-precorrin 8 <=> Cobyrinate (R05814, EC 5.4.99.60). Catalysed by precorrin-8X/cobalt-precorrin-8 methylmutase: JJ691_59040, JJ691_93710.
13) Cobyrinate <=> Cob(II)yrinate a,c diamide. Cobyrinate + 2 L-Glutamine + 2 ATP + 2 H2O <=> Cob(II)yrinate a,c diamide + 2 L-Glutamate + 2 ADP + 2 Orthophosphate (R05815, EC 6.3.5.11). Catalysed by cobyrinic acid a,c-diamide synthase: JJ691_93630.

Tetrahydrofolate biosynthesis, GTP => THF (module M00126, partly present):
1) GTP <=> Formamidopyrimidine nucleoside triphosphate. GTP + H2O <=> Formamidopyrimidine nucleoside triphosphate (R00428, EC 3.5.4.16). Catalysed by GTP cyclohydrolase IA: folE_1 (JJ691_01360), folE_2 (JJ691_74320).
2) Formamidopyrimidine nucleoside triphosphate <=> 2,5-Diaminopyrimidine nucleoside triphosphate. Formamidopyrimidine nucleoside triphosphate + H2O <=> 2,5-Diaminopyrimidine nucleoside triphosphate + Formate (R05046, EC 3.5.4.16). Catalysed by GTP cyclohydrolase IA: folE_1, folE_2.
3) 2,5-Diaminopyrimidine nucleoside triphosphate <=> 2,5-Diamino-6-(5'-triphosphoryl-3',4'-trihydroxy-2'-oxopentyl)-amino-4-oxopyrimidine (R05048, EC 3.5.4.16). Catalysed by GTP cyclohydrolase IA: folE_1, folE_2.
4) 2,5-Diamino-6-(5'-triphosphoryl-3',4'-trihydroxy-2'-oxopentyl)-amino-4-oxopyrimidine <=> 7,8-Dihydroneopterin 3'-triphosphate. 7,8-Dihydroneopterin 3'-triphosphate + H2O <=> 2,5-Diamino-6-(5'-triphosphoryl-3',4'-trihydroxy-2'-oxopentyl)-amino-4-oxopyrimidine (R04639, EC 3.5.4.16). Catalysed by GTP cyclohydrolase IA: folE_1, folE_2.
5) 7,8-Dihydroneopterin 3'-triphosphate <=> Dihydroneopterin phosphate. Reaction R04638. No gene is listed for this step.
6) Dihydroneopterin phosphate <=> 7,8-Dihydroneopterin. Reaction R04621. No gene is listed for this step.
Alternative to steps 5-6: 7,8-Dihydroneopterin 3'-triphosphate <=> 7,8-Dihydroneopterin. 7,8-Dihydroneopterin 3'-triphosphate + 3 H2O <=> 7,8-Dihydroneopterin + 3 Orthophosphate (R04620, EC 3.1.3.1). Catalysed by alkaline phosphatase D: JJ691_34600.
7) 7,8-Dihydroneopterin <=> 6-(Hydroxymethyl)-7,8-dihydropterin. 7,8-Dihydroneopterin <=> Glycolaldehyde + 6-(Hydroxymethyl)-7,8-dihydropterin (R03504, EC 4.1.2.25). Catalysed by 7,8-dihydroneopterin aldolase/epimerase/oxygenase: folB (JJ691_74300).
8) 6-(Hydroxymethyl)-7,8-dihydropterin <=> 6-Hydroxymethyl-7,8-dihydropterin diphosphate. ATP + 6-(Hydroxymethyl)-7,8-dihydropterin <=> AMP + 6-Hydroxymethyl-7,8-dihydropterin diphosphate (R03503, EC 2.7.6.3). Catalysed by 2-amino-4-hydroxy-6-hydroxymethyldihydropteridine diphosphokinase: folK (JJ691_74290).
9) From the product of step 7: 6-(Hydroxymethyl)-7,8-dihydropterin <=> Dihydropteroate. 6-(Hydroxymethyl)-7,8-dihydropterin + 4-Aminobenzoate <=> Dihydropteroate + H2O (R03066, EC 2.5.1.15). Catalysed by dihydropteroate synthase: folP_1 (JJ691_68330), folP_2 (JJ691_74310).
10) From the product of step 8: 6-Hydroxymethyl-7,8-dihydropterin diphosphate <=> Dihydropteroate. 6-Hydroxymethyl-7,8-dihydropterin diphosphate + 4-Aminobenzoate <=> Diphosphate + Dihydropteroate (R03067, EC 2.5.1.15). Catalysed by dihydropteroate synthase: folP_1, folP_2.
11) Dihydropteroate <=> Dihydrofolate. ATP + Dihydropteroate + L-Glutamate <=> ADP + Orthophosphate + Dihydrofolate (R02237, EC 6.3.2.12, 6.3.2.17). Catalysed by dihydrofolate synthase / folylpolyglutamate synthase: JJ691_58270.
12) Dihydrofolate <=> Tetrahydrofolate. Reaction R00936 or R00939. No gene is listed for this step.

Heme biosynthesis, plants and bacteria, glutamate => heme (module M00121, partly present):
1) L-Glutamate <=> L-Glutamyl-tRNA(Glu). tRNA(Glu) + L-Glutamate + ATP <=> L-Glutamyl-tRNA(Glu) + Diphosphate + AMP (R05578, EC 6.1.1.17). Catalysed by glutamyl-tRNA synthetase: gltX (JJ691_37020).
2) L-Glutamyl-tRNA(Glu) <=> (S)-4-Amino-5-oxopentanoate. Reaction R04109 (hemA), as in step 1 of module M00926.
3) (S)-4-Amino-5-oxopentanoate <=> 5-Aminolevulinate. Reaction R02272 (hemL_1, hemL_2), as in step 2 of module M00926.
4) 5-Aminolevulinate <=> Porphobilinogen. Reaction R00036 (hemB), as in step 3 of module M00926.
5) Porphobilinogen <=> Hydroxymethylbilane. Reaction R00084 (hemC), as in step 4 of module M00926.
6) Hydroxymethylbilane <=> Uroporphyrinogen III. Reaction R03165 (hemD_1, hemD_2), as in step 5 of module M00926.
7) Uroporphyrinogen III <=> Coproporphyrinogen III. Reaction R03197 (hemE), as in step 6 of module M00926.
8) Coproporphyrinogen III <=> Protoporphyrinogen IX. Reaction R03220 or R06895. No gene is listed for this step.
9) Protoporphyrinogen IX <=> Protoporphyrin. Protoporphyrinogen IX + 3 Oxygen <=> Protoporphyrin + 3 Hydrogen peroxide (R03222, EC 1.3.3.4). Catalysed by protoporphyrinogen/coproporphyrinogen III oxidase: hemY. Alternatively: Protoporphyrinogen IX + 3 Quinone <=> Protoporphyrin + 3 Hydroquinone (R09489, EC 1.3.5.3). Catalysed by menaquinone-dependent protoporphyrinogen oxidase: hemG (JJ691_17980).
10) Protoporphyrin <=> Heme. Protoporphyrin + Fe2+ <=> Heme + 2 H+ (R00310, EC 4.98.1.1). Catalysed by protoporphyrin/coproporphyrin ferrochelatase: hemH.

Catechol meta-cleavage, catechol => acetyl-CoA / 4-methylcatechol => propanoyl-CoA (module M00569, partly present):
1) Catechol <=> 2-Hydroxymuconate semialdehyde. Reaction R00816. No gene is listed for this step.
2) 2-Hydroxymuconate semialdehyde <=> 2-Hydroxymuconate. 2-Hydroxymuconate semialdehyde + NAD+ + H2O <=> 2-Hydroxymuconate + NADH + H+ (R02762, EC 1.2.1.85). Catalysed by aminomuconate-semialdehyde/2-hydroxymuconate-6-semialdehyde dehydrogenase: JJ691_12070, JJ691_23980, JJ691_37130, JJ691_54090.
3) 2-Hydroxymuconate <=> gamma-Oxalocrotonate (R03966, EC 5.3.2.6). Catalysed by 4-oxalocrotonate tautomerase: JJ691_102200, xylH_1 (JJ691_12110), JJ691_51900, JJ691_97880.
4) gamma-Oxalocrotonate <=> 2-Hydroxy-2,4-pentadienoate. gamma-Oxalocrotonate <=> 2-Hydroxy-2,4-pentadienoate + CO2 (R02602, EC 4.1.1.77). Catalysed by 2-oxo-3-hexenedioate decarboxylase: JJ691_102210, JJ691_11960.
5) 2-Hydroxy-2,4-pentadienoate <=> 4-Hydroxy-2-oxopentanoate. Reaction R02601 (JJ691_07870, JJ691_102220, JJ691_11990), as in step 7 of module M00545.
6) 4-Hydroxy-2-oxopentanoate <=> Pyruvate + Acetaldehyde. Reaction R00750 (JJ691_07890, JJ691_11970, dmpG), as in step 8 of module M00545.
7) Acetaldehyde <=> Acetyl-CoA. Reaction R00228 (JJ691_07880, JJ691_11980), as in step 9 of module M00545.
8) New starting compound: 4-Methylcatechol <=> 2-Hydroxy-5-methyl-cis,cis-muconic semialdehyde. Reaction R05295. No gene is listed for this step.
9) 2-Hydroxy-5-methyl-cis,cis-muconic semialdehyde <=> 2-Hydroxy-5-methyl-cis,cis-muconate. 2-Hydroxy-5-methyl-cis,cis-muconic semialdehyde + NAD+ + H2O <=> 2-Hydroxy-5-methyl-cis,cis-muconate + NADH + H+ (R05353, EC 1.2.1.85). Catalysed by aminomuconate-semialdehyde/2-hydroxymuconate-6-semialdehyde dehydrogenase: JJ691_12070, JJ691_23980, JJ691_37130, JJ691_54090.
10) 2-Hydroxy-5-methyl-cis,cis-muconate <=> 2-Oxo-5-methyl-cis-muconate (R05389, EC 5.3.2.6). Catalysed by 4-oxalocrotonate tautomerase: JJ691_102200, xylH_1, JJ691_51900, JJ691_97880.
11) 2-Oxo-5-methyl-cis-muconate <=> 2-Hydroxy-cis-hex-2,4-dienoate. 2-Oxo-5-methyl-cis-muconate <=> 2-Hydroxy-cis-hex-2,4-dienoate + CO2 (R05374, EC 4.1.1.77). Catalysed by 2-oxo-3-hexenedioate decarboxylase: JJ691_102210, JJ691_11960.
12) 2-Hydroxy-cis-hex-2,4-dienoate <=> 4-Hydroxy-2-oxohexanoic acid. Reaction R05864. No gene is listed for this step.
13) 4-Hydroxy-2-oxohexanoic acid <=> Pyruvate + Propanal. Reaction R05298. No gene is listed for this step.
14) Propanal <=> Propanoyl-CoA. Reaction R09097. No gene is listed for this step.

Phenylacetate degradation, phenylaxetate => acetyl-CoA/succinyl-CoA (module M00878, partly present):
1) Phenylacetic acid <=> Phenylacetyl-CoA. ATP + Phenylacetic acid + CoA <=> AMP + Diphosphate + Phenylacetyl-CoA (R02539, EC 6.2.1.30). Catalysed by phenylacetate-CoA ligase: paaK_2 (JJ691_63100).
2) Phenylacetyl-CoA <=> 2-(1,2-Epoxy-1,2-dihydrophenyl)acetyl-CoA. Phenylacetyl-CoA + Oxygen + NADPH + H+ <=> 2-(1,2-Epoxy-1,2-dihydrophenyl)acetyl-CoA + H2O + NADP+ (R09838, EC 1.14.13.149). Catalysed by ring-1,2-phenylacetyl-CoA epoxidase subunit PaaA: paaA (JJ691_53980); ring-1,2-phenylacetyl-CoA epoxidase subunit PaaB: paaB (JJ691_53970); ring-1,2-phenylacetyl-CoA epoxidase subunit PaaC: paaC (JJ691_53960); ring-1,2-phenylacetyl-CoA epoxidase subunit PaaD: JJ691_53950; ring-1,2-phenylacetyl-CoA epoxidase subunit PaaE: paaE (JJ691_53940).
3) 2-(1,2-Epoxy-1,2-dihydrophenyl)acetyl-CoA <=> 2-Oxepin-2(3H)-ylideneacetyl-CoA (R09837, EC 5.3.3.18). Catalysed by 2-(1,2-epoxy-1,2-dihydrophenyl)acetyl-CoA isomerase: paaG_8 (JJ691_54000).
4) 2-Oxepin-2(3H)-ylideneacetyl-CoA <=> 3-Oxo-5,6-dehydrosuberyl-CoA semialdehyde. 2-Oxepin-2(3H)-ylideneacetyl-CoA + H2O <=> 3-Oxo-5,6-dehydrosuberyl-CoA semialdehyde (R09836, EC 3.3.2.12). Catalysed by oxepin-CoA hydrolase / 3-oxo-5,6-dehydrosuberyl-CoA semialdehyde dehydrogenase: paaZ (JJ691_53990).
